Path2Models BMID000000141501: Xylene degradation
Organism: Staphylococcus aureus (strain Mu50 / ATCC 700699)
2 reactions and 2 genes.
The model assigns no subsystems; reactions are grouped by the KEGG pathway of their KEGG reaction, so a group may be only a fragment of its pathway. Arrows are two-way because the pipeline did not curate directions.

1. acetaldehyde:NAD+ oxidoreductase (CoA-acetylating), EC 1.2.1.10
   H(+) + NADH(2-) + acetyl-CoA(4-) ⇌ CoA + acetaldehyde + NAD(+)  (intracellular)
   Genes: SAV0148
   KEGG R00228

2. 2-Hydroxy-5-methyl-cis,cis-muconate 2-Oxo-5-methyl-cis-muconate isomerase, EC 5.3.2.-
   2-Hydroxy-5-methyl-cis,cis-muconate ⇌ 5-methyl-2-oxo-3-hexene-1,6-dioate  (intracellular)
   Genes: SAV1363
   KEGG R05389

Genes: SAV0148, SAV1363